Cupriavidus_necator_Comp2GPR (vttresearch/Comp2GPR): 10-trans-heptadecenoyl-CoA degradation (MFE-dependent, yeast)
Organism: Cupriavidus necator
3 reactions and 2 genes.
The model file names no subsystems; reactions are grouped by the subsystem or pathway that their identifiers have in BiGG, VMH, KEGG or MetaCyc, so a group may be only a fragment of its pathway.

reaction | equation | compartment | EC | gene rule | PMID
RXN-14794 | H2O + 2-trans-nonenoyl-CoA -> (3R)-hydroxy-nonanoyl-CoA | cytosol | 4.2.1.119 | h16_A1526 [H16_A1526] | -
RXN-14791 | H2O + 2-trans, 4-trans-undecadienoyl-CoA -> (3R)-hydroxy, 4-trans-undecenoyl-CoA | cytosol | 4.2.1.119 | h16_A1526 [H16_A1526] | -
RXN-14792 | (3R)-hydroxy, 4-trans-undecenoyl-CoA + NAD+ -> H+ + NADH + 4-trans-3-oxo-undecenoyl-CoA | cytosol | - | h16_A0602 [H16_A0602] | -